One subsystem of EhellemSwiss (maureencarey/paradigm), a genome-scale metabolic model of an organism or community that the file does not name: 29 reactions and 18 genes.
The model file names no subsystems; reactions are grouped by the subsystem or pathway that their identifiers have in BiGG, VMH, KEGG or MetaCyc, so a group may be only a fragment of its pathway.

1. Dihydrofolate synthase, EC 6.3.2.12, 6.3.2.17
   ATP + Dihydropteroate + L-Glutamate -> ADP + 7,8-Dihydrofolate + H+ + Phosphate  (cytoplasm)
   Genes: KMI_061590-t26_1-p1

2. Erythrose 4-phosphate dehydrogenase, EC 1.2.1.72
   D-Erythrose 4-phosphate + H2O + NAD+ -> 4-Phospho-D-erythronate + 2 H+ + NADH  (cytoplasm)
   Genes: KMI_070750-t26_1-p1

3. Glutamyl-tRNA synthetase, EC 6.1.1.17, 6.1.1.24
   ATP + L-Glutamate + TRNA (Glu) -> AMP + L-Glutamyl-tRNA(Glu) + Diphosphate  (cytoplasm)
   Genes: KMI_021130-t26_1-p1

4. Glutathione oxidoreductase, EC 1.8.1.7
   Oxidized glutathione + H+ + NADPH -> 2 Reduced glutathione + NADP+  (cytoplasm)
   Genes: KMI_051420-t26_1-p1

5. GTP cyclohydrolase I, EC 3.5.4.16
   GTP + H2O -> 2-Amino-4-hydroxy-6-(erythro-1,2,3-trihydroxypropyl)dihydropteridine triphosphate + Formate + H+  (cytoplasm)
   Genes: KMI_050010-t26_1-p1

6. Dihydroneopterin triphosphate pyrophosphatase, EC 3.6.1.67
   2-Amino-4-hydroxy-6-(erythro-1,2,3-trihydroxypropyl)dihydropteridine triphosphate + H2O -> Dihydroneopterin monophosphate + H+ + Diphosphate  (cytoplasm)
   Genes: KMI_071090-t26_1-p1

7. Dihydroneopterin monophosphate dephosphorylase, EC 3.6.1.-
   Dihydroneopterin monophosphate + H2O -> Dihydroneopterin + Phosphate  (cytoplasm)
   Genes: KMI_071090-t26_1-p1

8. Molybdopterin synthase sulfurylase
   ATP + H+ + MoaD Protein with carboxylate -> MoaD Protein with bound AMP + Diphosphate  (cytoplasm)
   Genes: KMI_021260-t26_1-p1 or KMI_031180-t26_1-p1

9. MoaD sulfuration (nadh, assumed)
   IscS with bound sulfur + MoaD Protein with bound AMP + NADH -> AMP + IscS sulfur acceptor protein + MoaD Protein with thiocarboxylate + NAD+  (cytoplasm)
   Genes: KMI_111610-t26_1-p1

10. ISC Cysteine desulfuration
   L-Cysteine + IscS sulfur acceptor protein -> L-Alanine + IscS with bound sulfur  (cytoplasm)
   Genes: KMI_111610-t26_1-p1

11. 8-amino-7-oxononanoate synthase, EC 2.3.1.47
   L-Alanine + Pimeloyl-[acyl-carrier protein] -> 8-Amino-7-oxononanoate + Acyl carrier protein + CO2  (cytoplasm)
   Genes: KMI_050730-t26_1-p1

12. 8-amino-7-oxononanoate synthase, EC 2.3.1.47
   L-Alanine + H+ + Pimeloyl-CoA -> 8-Amino-7-oxononanoate + CO2 + CoA  (cytoplasm)
   Genes: KMI_050730-t26_1-p1

13. ISC [2Fe-2S] Synthesis
   FADH2 + 2 Fe2+ + 2 IscS with bound sulfur + IscU scaffold protein -> FAD + 6 H+ + 2 IscS sulfur acceptor protein + IscU with bound [2Fe-2S] cluster  (cytoplasm)
   Genes: (KMI_010300-t26_1-p1 and KMI_111610-t26_1-p1) or KMI_010300-t26_1-p1 or KMI_111610-t26_1-p1

14. ISC [2Fe-2S] Synthesis II
   FADH2 + 2 Fe2+ + 2 IscS with bound sulfur + IscU with bound [2Fe-2S] cluster -> FAD + 6 H+ + 2 IscS sulfur acceptor protein + IscU with two bound [2Fe-2S] clusters  (cytoplasm)
   Genes: (KMI_010300-t26_1-p1 and KMI_111610-t26_1-p1) or KMI_010300-t26_1-p1 or KMI_111610-t26_1-p1

15. ISC [4Fe-4S] Reduction
   FADH2 + 2 H+ + IscU with two bound [2Fe-2S] clusters -> FAD + IscU with bound [4Fe-4S] cluster  (cytoplasm)
   Genes: KMI_010300-t26_1-p1

16. ISC [4Fe-4S] Transfer
   4 H+ + IscU with bound [4Fe-4S] cluster -> [4Fe-4S] iron-sulfur cluster + IscU scaffold protein  (cytoplasm)
   Genes: KMI_010300-t26_1-p1

17. ISC [2Fe-2S] regeneration
   [2Fe-1S] desulfurated iron-sulfur cluster + IscS with bound sulfur + IscU scaffold protein -> 4 H+ + IscS sulfur acceptor protein + IscU with bound [2Fe-2S] cluster  (cytoplasm)
   Genes: (KMI_010300-t26_1-p1 and KMI_111610-t26_1-p1) or KMI_010300-t26_1-p1 or KMI_111610-t26_1-p1

18. ISC [2Fe-2S] Transfer
   4 H+ + IscU with bound [2Fe-2S] cluster -> [2Fe-2S] iron-sulfur cluster + IscU scaffold protein  (cytoplasm)
   Genes: KMI_010300-t26_1-p1

19. Thiazole phosphate synthesis
   ATP + Dehydroglycine + 1-deoxy-D-xylulose 5-phosphate + H+ + IscS with bound sulfur + NADPH -> 4-Methyl-5-(2-phosphoethyl)-thiazole + AMP + CO2 + 2 H2O + IscS sulfur acceptor protein + NADP+ + Diphosphate  (cytoplasm)
   Genes: KMI_111610-t26_1-p1

20. NAD kinase, EC 2.7.1.23
   ATP + NAD+ -> ADP + H+ + NADP+  (cytoplasm)
   Genes: KMI_071020-t26_1-p1

21. Pantothenate synthase, EC 6.3.2.1
   Beta-Alanine + ATP + (R)-Pantoate -> AMP + H+ + (R)-Pantothenate + Diphosphate  (cytoplasm)
   Genes: KMI_031160-t26_1-p1

22. Thiazole phosphate synthesis
   ATP + L-Cysteine + 1-deoxy-D-xylulose 5-phosphate + L-Tyrosine -> 4-Hydroxy-benzyl alcohol + 4-Methyl-5-(2-phosphoethyl)-thiazole + L-Alanine + AMP + CO2 + H2O + H+ + Diphosphate  (cytoplasm)
   Genes: KMI_030810-t26_1-p1 or KMI_111610-t26_1-p1

23. Flavin reductase, EC 1.5.1.41, 1.5.1.30
   H+ + NADPH + Riboflavin -> NADP+ + Reduced riboflavin  (cytoplasm)
   Genes: KMI_050190-t26_1-p1

24. FMN reductase, EC 1.5.1.-, 1.5.1.39, 1.5.1.38
   FMN + H+ + NADPH -> Reduced FMN + NADP+  (cytoplasm)
   Genes: KMI_050190-t26_1-p1

25. Isopentenyl-diphosphate D-isomerase, EC 5.3.3.2
   Isopentenyl diphosphate -> Dimethylallyl diphosphate  (cytoplasm)
   Genes: KMI_020140-t26_1-p1

26. Dimethylallyltranstransferase, EC 2.5.1.1
   Dimethylallyl diphosphate + Isopentenyl diphosphate -> Geranyl diphosphate + Diphosphate  (cytoplasm)
   Genes: KMI_111650-t26_1-p1

27. Geranyltranstransferase, EC 2.5.1.10
   Geranyl diphosphate + Isopentenyl diphosphate -> Farnesyl diphosphate + Diphosphate  (cytoplasm)
   Genes: KMI_091940-t26_1-p1 or KMI_111650-t26_1-p1

28. Undecaprenyl diphosphate synthase, EC 2.5.1.31
   Farnesyl diphosphate + 8 Isopentenyl diphosphate -> 8 Diphosphate + Undecaprenyl diphosphate  (cytoplasm)
   Genes: KMI_091940-t26_1-p1

29. FAD reductase, EC 1.5.1.45, 1.5.1.30
   FAD + H+ + NADPH -> FADH2 + NADP+  (cytoplasm)
   Genes: KMI_050190-t26_1-p1

Genes: KMI_061590-t26_1-p1, KMI_070750-t26_1-p1, KMI_021130-t26_1-p1, KMI_051420-t26_1-p1, KMI_050010-t26_1-p1, KMI_010300-t26_1-p1, KMI_111610-t26_1-p1, KMI_021260-t26_1-p1, KMI_031180-t26_1-p1, KMI_071020-t26_1-p1, KMI_031160-t26_1-p1, KMI_030810-t26_1-p1, KMI_050730-t26_1-p1, KMI_071090-t26_1-p1, KMI_050190-t26_1-p1, KMI_020140-t26_1-p1, KMI_091940-t26_1-p1, KMI_111650-t26_1-p1

Subsystem: Cofactor and Prosthetic Group Biosynthesis